One subsystem of SRR9220065.asm1 (Gibbons-Lab/2021_microbiome_course_data), a genome-scale metabolic model of an organism or community that the file does not name: 5 reactions and 9 genes.
The model file names no subsystems; reactions are grouped by the subsystem or pathway that their identifiers have in BiGG, VMH, KEGG or MetaCyc, so a group may be only a fragment of its pathway.

1. Aldehyde dehydrogenase  formaldehyde  NAD, EC 1.2.1.46
   Formaldehyde + H2O + NAD+ => Formate + 2 H+ + NADH  (cytosol)
   Genes: k141_160_144 or k141_361_163 or k141_476_58

2. CYTBD2
   2 H+ [cytosol] + Menaquinol 8 [cytosol] + 0.5 O2 [cytosol] => H2O [cytosol] + 2 H+ [extracellular space] + Menaquinone 8 [cytosol]
   Genes: k141_692_203 and k141_692_293 and k141_760_30

3. Formyl coa hydrolase, EC 3.1.2.10
   Formyl-CoA(4-) + H2O => CoA + Formate + H+  (cytosol)
   Genes: k141_361_45

4. CMCBTFL
   Carboxymycobactin T (R=8 carbon, final carbon is carboxyl group) [cytosol] + Iron (Fe3+) [extracellular space] => Iron(III) chelated carboxymycobactin T (R=8 carbon, final carbon is carboxyl group) [cytosol]
   Genes: k141_692_266 and k141_692_294

5. CMCBTFU
   Iron(III) chelated carboxymycobactin T (R=8 carbon, final carbon is carboxyl group) => Carboxymycobactin T (R=8 carbon, final carbon is carboxyl group) + Iron (Fe3+) + H+  (cytosol)
   Genes: k141_692_266 and k141_692_294

Genes: k141_160_144, k141_361_163, k141_476_58, k141_692_266, k141_692_294, k141_692_203, k141_692_293, k141_760_30, k141_361_45

Subsystem: Redox Metabolism